1196190.3 (emmamglass/PATHGENN): Butanoate metabolism
Organism: Listeria monocytogenes serotype 1/2a str. 10-1047
4 reactions and 6 genes.
The model file names no subsystems; reactions are grouped by the subsystem or pathway that their identifiers have in BiGG, VMH, KEGG or MetaCyc, so a group may be only a fragment of its pathway.
Identifiers like lmo:lmo1370 are KEGG genes, often of other species, which seem to stand in for this genome's matching genes.

1. Atp:Butanoate 1-Phosphotransferase, EC 2.7.2.7
   Butyrate + ATP ⇌ Butanoylphosphate + ADP  (cytosol)
   Genes: lmo:lmo1370

2. Butanoyl-Coa:Phosphate Butanoyltransferase, EC 2.3.1.19
   Phosphate + Butyryl-CoA ⇌ Butanoylphosphate + CoA  (cytosol)
   Genes: lmy:LM5923_1461 or cni:Calni_0776

3. (S)-2-Hydroxy-2-Methyl-3-Oxobutanoate Carboxy-Lyase, EC 4.1.1.5
   H+ + (2S)-2-hydroxy-2-methyl-3-oxobutanoate → (-)-acetoin + CO2  (cytosol)
   Genes: lmo:lmo1992

4. butanal dehydrogenase, EC 1.2.1.10, 1.2.1.57, 1.2.1.87
   Butanal + NAD + CoA ⇌ NADH + H+ + Butyryl-CoA  (cytosol)
   Genes: lmn:LM5578_1252 or lmo:lmo1634